A KEGG organism pathway
Organism: Paraburkholderia bryophila (Prokaryotes > Bacteria > Betaproteobacteria > Paraburkholderia) (part 2 of 3)
Derived from the reference map by orthology, which does not show that the pathway is active here.

Reaction sequence 16 (genes listed for only part of it)
4. 4-(Cytidine 5'-diphospho)-2-C-methyl-D-erythritol <=> 2-Phospho-4-(cytidine 5'-diphospho)-2-C-methyl-D-erythritol. 4-(Cytidine 5'-diphospho)-2-C-methyl-D-erythritol + ATP <=> 2-Phospho-4-(cytidine 5'-diphospho)-2-C-methyl-D-erythritol + ADP (R05634, EC 2.7.1.148). Catalysed by 4-diphosphocytidyl-2-C-methyl-D-erythritol kinase: ispE (NDK50_01890).
5. 2-Phospho-4-(cytidine 5'-diphospho)-2-C-methyl-D-erythritol <=> 2-C-Methyl-D-erythritol 2,4-cyclodiphosphate. 2-Phospho-4-(cytidine 5'-diphospho)-2-C-methyl-D-erythritol <=> 2-C-Methyl-D-erythritol 2,4-cyclodiphosphate + CMP (R05637, EC 4.6.1.12). Catalysed by 2-C-methyl-D-erythritol 2,4-cyclodiphosphate synthase: ispF (NDK50_08915).
6. 2-C-Methyl-D-erythritol 2,4-cyclodiphosphate <=> 1-Hydroxy-2-methyl-2-butenyl 4-diphosphate. 2-C-Methyl-D-erythritol 2,4-cyclodiphosphate + 2 Reduced ferredoxin <=> 1-Hydroxy-2-methyl-2-butenyl 4-diphosphate + H2O + 2 Oxidized ferredoxin (R08689, EC 1.17.7.1). Catalysed by (E)-4-hydroxy-3-methylbut-2-enyl-diphosphate synthase: ispG (NDK50_13135). Alternatively: 1-Hydroxy-2-methyl-2-butenyl 4-diphosphate + H2O + Oxidized flavodoxin <=> 2-C-Methyl-D-erythritol 2,4-cyclodiphosphate + Reduced flavodoxin (R10859, EC 1.17.7.3). Catalysed by (E)-4-hydroxy-3-methylbut-2-enyl-diphosphate synthase: ispG.
7. 1-Hydroxy-2-methyl-2-butenyl 4-diphosphate <=> Isopentenyl diphosphate. 1-Hydroxy-2-methyl-2-butenyl 4-diphosphate + 2 Reduced ferredoxin + 2 H+ <=> Isopentenyl diphosphate + 2 Oxidized ferredoxin + H2O (R05884, EC 1.17.7.4). Catalysed by 4-hydroxy-3-methylbut-2-en-1-yl diphosphate reductase: ispH (NDK50_16820), ispH (NDK50_21405).
8. Isopentenyl diphosphate <=> Dimethylallyl diphosphate. Reaction R01123. No gene is listed for this step.

Reaction sequence 17 (genes listed for only part of it)
1. L-Aspartate <=> 4-Phospho-L-aspartate. Reaction R00480 (NDK50_12945), as in step 1 of reaction sequence 8.
2. 4-Phospho-L-aspartate <=> L-Aspartate 4-semialdehyde. Reaction R02291 (asd), as in step 2 of reaction sequence 8.
3. L-Aspartate 4-semialdehyde <=> (2S,4S)-4-Hydroxy-2,3,4,5-tetrahydrodipicolinate. L-Aspartate 4-semialdehyde + Pyruvate <=> (2S,4S)-4-Hydroxy-2,3,4,5-tetrahydrodipicolinate + H2O (R10147, EC 4.3.3.7). Catalysed by 4-hydroxy-tetrahydrodipicolinate synthase: NDK50_06265, NDK50_09935, dapA (NDK50_13170), NDK50_21460, dapA (NDK50_32180).
4. (2S,4S)-4-Hydroxy-2,3,4,5-tetrahydrodipicolinate <=> 2,3,4,5-Tetrahydrodipicolinate. 2,3,4,5-Tetrahydrodipicolinate + NAD+ + H2O <=> (2S,4S)-4-Hydroxy-2,3,4,5-tetrahydrodipicolinate + NADH + H+ (R04198, EC 1.17.1.8). Catalysed by 4-hydroxy-tetrahydrodipicolinate reductase: dapB (NDK50_18050). Alternatively: 2,3,4,5-Tetrahydrodipicolinate + NADP+ + H2O <=> (2S,4S)-4-Hydroxy-2,3,4,5-tetrahydrodipicolinate + NADPH + H+ (R04199, EC 1.17.1.8). Catalysed by 4-hydroxy-tetrahydrodipicolinate reductase: dapB.
5. 2,3,4,5-Tetrahydrodipicolinate <=> LL-2,6-Diaminoheptanedioate. Reaction R07613. No gene is listed for this step.
6. LL-2,6-Diaminoheptanedioate <=> meso-2,6-Diaminoheptanedioate (R02735, EC 5.1.1.7). Catalysed by diaminopimelate epimerase: dapF (NDK50_00560).
7. meso-2,6-Diaminoheptanedioate <=> L-Lysine. meso-2,6-Diaminoheptanedioate <=> L-Lysine + CO2 (R00451, EC 4.1.1.20). Catalysed by diaminopimelate decarboxylase: lysA (NDK50_19280), lysA (NDK50_21700).

Reaction sequence 18 (genes listed for only part of it)
1. Ammonia <=> L-Glutamine. ATP + L-Glutamate + Ammonia <=> ADP + Orthophosphate + L-Glutamine (R00253, EC 6.3.1.2). Catalysed by glutamine synthetase: glnT (NDK50_04095), NDK50_09440, glnA (NDK50_13485), NDK50_26755.
2. L-Glutamine <=> Carbamoyl phosphate. 2 ATP + L-Glutamine + HCO3- + H2O <=> 2 ADP + Orthophosphate + L-Glutamate + Carbamoyl phosphate (R00575, EC 6.3.5.5). Catalysed by carbamoyl-phosphate synthase large subunit: carB (NDK50_15360); carbamoyl-phosphate synthase small subunit: carA (NDK50_15365).
3. Carbamoyl phosphate <=> L-Citrulline. Carbamoyl phosphate + L-Ornithine <=> Orthophosphate + L-Citrulline (R01398, EC 2.1.3.3). Catalysed by ornithine carbamoyltransferase: argF (NDK50_17115).
4. L-Citrulline <=> N-(L-Arginino)succinate. ATP + L-Citrulline + L-Aspartate <=> AMP + Diphosphate + N-(L-Arginino)succinate (R01954, EC 6.3.4.5). Catalysed by argininosuccinate synthase: NDK50_17120.
5. N-(L-Arginino)succinate <=> L-Arginine. N-(L-Arginino)succinate <=> Fumarate + L-Arginine (R01086, EC 4.3.2.1). Catalysed by argininosuccinate lyase: argH (NDK50_04370), argH (NDK50_10540).
6. L-Arginine <=> CO2 + Ammonia. Reaction R13308. No gene is listed for this step.

Reaction sequence 19 (genes listed for only part of it)
1. Dimethylallyl diphosphate + Isopentenyl diphosphate <=> Geranyl diphosphate. Dimethylallyl diphosphate + Isopentenyl diphosphate <=> Diphosphate + Geranyl diphosphate (R01658, EC 2.5.1.1). Catalysed by farnesyl diphosphate synthase: NDK50_35145.
2. Geranyl diphosphate + Isopentenyl diphosphate <=> trans,trans-Farnesyl diphosphate. Geranyl diphosphate + Isopentenyl diphosphate <=> Diphosphate + trans,trans-Farnesyl diphosphate (R02003, EC 2.5.1.10). Catalysed by farnesyl diphosphate synthase: NDK50_35145.
3. trans,trans-Farnesyl diphosphate + Isopentenyl diphosphate <=> Geranylgeranyl diphosphate. Reaction R02061. No gene is listed for this step.

Further reactions
trans,trans-Farnesyl diphosphate <=> Presqualene diphosphate. 2 trans,trans-Farnesyl diphosphate <=> Diphosphate + Presqualene diphosphate (R00702, EC 2.5.1.21). Catalysed by farnesyl-diphosphate farnesyltransferase: NDK50_23410.
Presqualene diphosphate <=> Squalene. Presqualene diphosphate + NADPH + H+ <=> Diphosphate + Squalene + NADP+ (R02872, EC 2.5.1.21). Catalysed by farnesyl-diphosphate farnesyltransferase: NDK50_23410.
3-Oxo-OPC8-CoA <=> OPC6-CoA. OPC6-CoA + Acetyl-CoA <=> CoA + 3-Oxo-OPC8-CoA (R07891, EC 2.3.1.16). Catalysed by acetyl-CoA acyltransferase: NDK50_09090, NDK50_32910, NDK50_32940, NDK50_02295.
3-Oxo-OPC6-CoA <=> OPC4-CoA. OPC4-CoA + Acetyl-CoA <=> CoA + 3-Oxo-OPC6-CoA (R07895, EC 2.3.1.16). Catalysed by acetyl-CoA acyltransferase: NDK50_09090, NDK50_32910, NDK50_32940, NDK50_02295.
3-Oxo-OPC4-CoA <=> (+)-7-Isojasmonic acid CoA. (+)-7-Isojasmonic acid CoA + Acetyl-CoA <=> CoA + 3-Oxo-OPC4-CoA (R07899, EC 2.3.1.16). Catalysed by acetyl-CoA acyltransferase: NDK50_09090, NDK50_32910, NDK50_32940, NDK50_02295.
Geranylgeranyl diphosphate <=> Prephytoene diphosphate. 2 Geranylgeranyl diphosphate <=> Diphosphate + Prephytoene diphosphate (R02065, EC 2.5.1.32). Catalysed by 15-cis-phytoene synthase: NDK50_08945.
Prephytoene diphosphate <=> 15-cis-Phytoene. Prephytoene diphosphate <=> Diphosphate + 15-cis-Phytoene (R04218, EC 2.5.1.32). Catalysed by 15-cis-phytoene synthase: NDK50_08945.
Acetyl-CoA <=> Acetoacetyl-CoA. 2 Acetyl-CoA <=> CoA + Acetoacetyl-CoA (R00238, EC 2.3.1.16, 2.3.1.9). Catalysed by acetyl-CoA C-acetyltransferase: NDK50_01205, NDK50_07320, NDK50_08760, NDK50_08795, NDK50_09090, NDK50_32910, NDK50_32940; acetyl-CoA acyltransferase: NDK50_09090, NDK50_32910, NDK50_32940, NDK50_02295.
trans-Anhydromevalonate 5-phosphate <=> Isopentenyl phosphate. trans-Anhydromevalonate 5-phosphate <=> Isopentenyl phosphate + CO2 (R12895, EC 4.1.1.126). Catalysed by flavin prenyltransferase: NDK50_18860, NDK50_22060.
(5S,6S)-6-Amino-5-hydroxycyclohexa-1,3-diene-1-carboxylate <=> (1R,6S)-6-Amino-5-oxocyclohex-2-ene-1-carboxylate (R09707, EC 5.3.3.17). Catalysed by trans-2,3-dihydro-3-hydroxyanthranilate isomerase: NDK50_31330.
Demethylmenaquinol <=> Menaquinol. Demethylmenaquinol + S-Adenosyl-L-methionine <=> Menaquinol + S-Adenosyl-L-homocysteine (R09736, EC 2.1.1.163). Catalysed by demethylmenaquinone methyltransferase / 2-methoxy-6-polyprenyl-1,4-benzoquinol methylase: ubiE.
D-Fructose 6-phosphate <=> D-Mannose 6-phosphate. D-Mannose 6-phosphate <=> D-Fructose 6-phosphate (R00772, EC 5.3.1.8). Catalysed by mannose-1-phosphate guanylyltransferase / mannose-6-phosphate isomerase: NDK50_03155, NDK50_09215, NDK50_29495, NDK50_31865.
D-Mannose 6-phosphate <=> D-Mannose 1-phosphate (R01818, EC 5.4.2.8). Catalysed by phosphomannomutase / phosphoglucomutase: NDK50_03630.
D-Mannose 1-phosphate <=> GDP-mannose. GTP + D-Mannose 1-phosphate <=> Diphosphate + GDP-mannose (R00885, EC 2.7.7.13). Catalysed by mannose-1-phosphate guanylyltransferase / mannose-6-phosphate isomerase: NDK50_03155, NDK50_09215, NDK50_29495, NDK50_31865.
L-Galactose <=> L-Galactono-1,4-lactone. L-Galactose + NAD+ <=> L-Galactono-1,4-lactone + NADH + H+ (R07675, EC 1.1.1.122). Catalysed by D-threo-aldose 1-dehydrogenase: NDK50_35870.
Uroporphyrinogen III <=> Precorrin 2. 2 S-Adenosyl-L-methionine + Uroporphyrinogen III <=> 2 S-Adenosyl-L-homocysteine + Precorrin 2 (R03194, EC 2.1.1.107). Catalysed by uroporphyrin-III C-methyltransferase: cobA (NDK50_03835); uroporphyrinogen III methyltransferase / synthase: hemDX.
Anthranilate <=> Anthraniloyl-CoA. ATP + Anthranilate + CoA <=> AMP + Diphosphate + Anthraniloyl-CoA (R00982, EC 6.2.1.32). Catalysed by 2-aminobenzoate-CoA ligase: NDK50_22225.
Anthraniloyl-CoA <=> 2-Methylquinolin-4-ol. Anthraniloyl-CoA + 2 Malonyl-CoA <=> 2-Methylquinolin-4-ol + 3 CO2 + 3 CoA (R12049, EC 2.3.1.-). Catalysed by acyl carrier protein: acpP (NDK50_15610), NDK50_16370, NDK50_16375.
Indoleglycerol phosphate <=> Indole. Indoleglycerol phosphate <=> Indole + D-Glyceraldehyde 3-phosphate (R02340, EC 4.2.1.20). Catalysed by tryptophan synthase alpha chain: trpA; tryptophan synthase beta chain: trpB.
L-Methionine <=> S-Adenosyl-L-methionine. Orthophosphate + Diphosphate + S-Adenosyl-L-methionine <=> ATP + L-Methionine + H2O (R00177, EC 2.5.1.6). Catalysed by S-adenosylmethionine synthetase: metK (NDK50_00570).
L-4-Hydroxyphenylglycine + L-Arginine + L-Serine <=> Nocardicin G. 5 ATP + 3 L-4-Hydroxyphenylglycine + L-Arginine + L-Serine + H2O <=> 5 AMP + 5 Diphosphate + Nocardicin G + L-4-Hydroxyphenylglycyl-L-arginine (R10880). Catalysed by MbtH protein: NDK50_23825.
Phosphoenolpyruvate <=> 3-Phosphonopyruvate (R00661, EC 5.4.2.9). Catalysed by phosphoenolpyruvate phosphomutase: aepX (NDK50_32650).
3-Phosphonopyruvate <=> Phosphonoacetaldehyde. 3-Phosphonopyruvate <=> Phosphonoacetaldehyde + CO2 (R04053, EC 4.1.1.82). Catalysed by phosphonopyruvate decarboxylase: aepY (NDK50_32645).
L-Serine <=> O-Acetyl-L-serine. L-Serine + Acetyl-CoA <=> O-Acetyl-L-serine + CoA (R00586, EC 2.3.1.30). Catalysed by serine O-acetyltransferase: NDK50_09700, cysE (NDK50_12990), NDK50_23960.
Octaketide bicyclic intermediate <=> (S)-Chiral alcohol. Octaketide bicyclic intermediate + NADPH + H+ <=> (S)-Chiral alcohol + NADP+ (R09306, EC 1.1.1.-). Catalysed by ketoreductase RED1: NDK50_20475.
(S)-Chiral alcohol <=> (S)-Hemiketal (R09307). Catalysed by ketoreductase RED1: NDK50_20475.
(S)-Hemiketal <=> (S)-DNPA. (S)-Hemiketal <=> (S)-DNPA + H2O (R09308, EC 4.2.1.-). Catalysed by ketoreductase RED1: NDK50_20475.
L-Lysine <=> N6-Hydroxy-L-lysine. L-Lysine + Oxygen + NADPH + H+ <=> N6-Hydroxy-L-lysine + NADP+ + H2O (R00448, EC 1.14.13.59). Catalysed by lysine N6-hydroxylase: NDK50_34985.
Prephenate <=> L-Arogenate. Oxaloacetate + L-Arogenate <=> L-Aspartate + Prephenate (R01731, EC 2.6.1.57). Catalysed by aromatic-amino-acid transaminase: NDK50_05610, NDK50_28180.
L-Arogenate <=> L-Phenylalanine. L-Arogenate <=> L-Phenylalanine + H2O + CO2 (R00691, EC 4.2.1.51, 4.2.1.91). Catalysed by cyclohexadienyl dehydratase: NDK50_20765; chorismate mutase / prephenate dehydratase: pheA.
3-Dehydroshikimate <=> 3,4-Dihydroxybenzoate. 3-Dehydroshikimate <=> 3,4-Dihydroxybenzoate + H2O (R01627, EC 4.2.1.118). Catalysed by 3-dehydroshikimate dehydratase: NDK50_25450.
L-Glutamate + L-Cysteine => gamma-L-Glutamyl-L-cysteine. ATP + L-Glutamate + L-Cysteine <=> ADP + Orthophosphate + gamma-L-Glutamyl-L-cysteine (R00894, EC 6.3.2.2). Catalysed by glutamate---cysteine ligase: gshA (NDK50_01595), NDK50_10665, gshA (NDK50_21085), gshA (NDK50_31510).
L-Histidine => Hercynine. L-Histidine + 3 S-Adenosyl-L-methionine + H+ <=> Hercynine + 3 S-Adenosyl-L-homocysteine (R01169, EC 2.1.1.44). Catalysed by L-histidine Nalpha-methyltransferase: egtD (NDK50_21435).
trans,trans-Farnesyl diphosphate <=> di-trans,poly-cis-Undecaprenyl diphosphate. trans,trans-Farnesyl diphosphate + 8 Isopentenyl diphosphate <=> di-trans,poly-cis-Undecaprenyl diphosphate + 8 Diphosphate (R06447, EC 2.5.1.31). Catalysed by undecaprenyl diphosphate synthase: uppS (NDK50_12035).
trans,trans-Farnesyl diphosphate <=> all-trans-Octaprenyl diphosphate. trans,trans-Farnesyl diphosphate + 5 Isopentenyl diphosphate <=> all-trans-Octaprenyl diphosphate + 5 Diphosphate (R09248, EC 2.5.1.90). Catalysed by octaprenyl-diphosphate synthase: NDK50_18360.
S-Farnesyl protein <=> Protein C-terminal S-farnesyl-L-cysteine. S-Farnesyl protein + H2O <=> Protein C-terminal S-farnesyl-L-cysteine + Peptide (R09845, EC 3.4.24.84). Catalysed by STE24 endopeptidase: NDK50_15910.
Acyl-carrier protein + Malonyl-CoA <=> Malonyl-[acyl-carrier protein]. Malonyl-CoA + Acyl-carrier protein <=> CoA + Malonyl-[acyl-carrier protein] (R01626, EC 2.3.1.39). Catalysed by [acyl-carrier-protein] S-malonyltransferase: fabD (NDK50_15620).
Acetyl-CoA <=> Malonyl-CoA. ATP + Acetyl-CoA + HCO3- <=> ADP + Orthophosphate + Malonyl-CoA (R00742, EC 6.4.1.2). Catalysed by acetyl-CoA carboxylase, biotin carboxylase subunit: accC (NDK50_18245), NDK50_31750; acetyl-CoA carboxylase carboxyl transferase subunit alpha: NDK50_12955; acetyl-CoA carboxylase carboxyl transferase subunit beta: accD (NDK50_35445); acetyl-CoA carboxylase biotin carboxyl carrier protein: accB (NDK50_18240), NDK50_31755.
Acetaldehyde <=> Acetate. Acetaldehyde + NAD+ + H2O <=> Acetate + NADH + H+ (R00710, EC 1.2.1.3). Catalysed by aldehyde dehydrogenase (NAD+): NDK50_04420, NDK50_05845, NDK50_06445, NDK50_32770, NDK50_33480, NDK50_33660.
Acetate <=> Acetyl-CoA. ATP + Acetate + CoA <=> AMP + Diphosphate + Acetyl-CoA (R00235, EC 6.2.1.1). Catalysed by acetyl-CoA synthetase: acs (NDK50_05820), NDK50_14085, NDK50_27380.
Propanoyl-CoA + Acetyl-CoA <=> 2-Methylacetoacetyl-CoA. Propanoyl-CoA + Acetyl-CoA <=> CoA + 2-Methylacetoacetyl-CoA (R00927, EC 2.3.1.16). Catalysed by acetyl-CoA acyltransferase: NDK50_09090, NDK50_32910, NDK50_32940, NDK50_02295.
cis-beta-D-Glucosyl-2-hydroxycinnamate <=> cis-2-Hydroxycinnamate. cis-beta-D-Glucosyl-2-hydroxycinnamate + H2O <=> cis-2-Hydroxycinnamate + D-Glucose (R04998, EC 3.2.1.21). Catalysed by beta-glucosidase: NDK50_32140.
Acetaldehyde <=> Acetate. Acetaldehyde + NADP+ + H2O <=> Acetate + NADPH + H+ (R00711, EC 1.2.1.-). Catalysed by aldehyde dehydrogenase: NDK50_00230.
Malonyl-CoA <=> Dodecanoyl-[acyl-carrier protein]. Malonyl-CoA + Acetyl-CoA <=> Dodecanoyl-[acyl-carrier protein] (R11671). Catalysed by 3-oxoacyl-[acyl-carrier protein] reductase: NDK50_04415, NDK50_05120, NDK50_05940, NDK50_07330, NDK50_10830, fabG (NDK50_15615), NDK50_16320, NDK50_24665, NDK50_31265, NDK50_32920, NDK50_36185; [acyl-carrier-protein] S-malonyltransferase: fabD.
4-Hydroxybenzoyl-CoA <=> 4-Hydroxybenzoate. 4-Hydroxybenzoyl-CoA + H2O <=> 4-Hydroxybenzoate + CoA (R01301, EC 3.1.2.23). Catalysed by 4-hydroxybenzoyl-CoA thioesterase: NDK50_22235.
L-Aspartate <=> Oxaloacetate. L-Aspartate + 2-Oxoglutarate <=> Oxaloacetate + L-Glutamate (R00355, EC 2.6.1.1). Catalysed by aspartate aminotransferase: NDK50_06380, NDK50_10170.
Pyruvate <=> Phosphoenolpyruvate. ATP + Pyruvate + H2O <=> AMP + Phosphoenolpyruvate + Orthophosphate (R00199, EC 2.7.9.2). Catalysed by pyruvate, water dikinase: ppsA (NDK50_11970).
Pyruvate <=> Phosphoenolpyruvate. ATP + Pyruvate <=> ADP + Phosphoenolpyruvate (R00200, EC 2.7.1.40). Catalysed by pyruvate kinase: pyk (NDK50_17465).
Pyruvate <=> Acetyl-CoA. Pyruvate + CoA + NAD+ <=> Acetyl-CoA + CO2 + NADH + H+ (R00209, EC 1.2.1.104). Catalysed by pyruvate dehydrogenase E1 component: aceE (NDK50_13395), mdeB (NDK50_21175); dihydrolipoyl dehydrogenase: lpdA; pyruvate dehydrogenase E2 component (dihydrolipoyllysine-residue acetyltransferase): aceF (NDK50_13390).
Oxaloacetate <=> Phosphoenolpyruvate. GTP + Oxaloacetate <=> GDP + Phosphoenolpyruvate + CO2 (R00431, EC 4.1.1.32). Catalysed by phosphoenolpyruvate carboxykinase (GTP): NDK50_00300.
Oxaloacetate <=> Phosphoenolpyruvate. ITP + Oxaloacetate <=> IDP + Phosphoenolpyruvate + CO2 (R00726, EC 4.1.1.32). Catalysed by phosphoenolpyruvate carboxykinase (GTP): NDK50_00300.
4-Coumarate <=> 4-Hydroxystyrene. 4-Coumarate <=> 4-Hydroxystyrene + CO2 (R02952, EC 4.1.1.102). Catalysed by flavin prenyltransferase: NDK50_18860, NDK50_22060.
Feruloyl-CoA <=> 4-Hydroxy-3-methoxyphenyl-beta-hydroxypropanoyl-CoA. Feruloyl-CoA + H2O <=> 4-Hydroxy-3-methoxyphenyl-beta-hydroxypropanoyl-CoA (R05772, EC 4.1.2.61). Catalysed by feruloyl-CoA hydratase/lyase: NDK50_23390.
4-Hydroxy-3-methoxyphenyl-beta-hydroxypropanoyl-CoA <=> 4-Hydroxy-3-methoxy-benzaldehyde. 4-Hydroxy-3-methoxyphenyl-beta-hydroxypropanoyl-CoA <=> 4-Hydroxy-3-methoxy-benzaldehyde + Acetyl-CoA (R05773, EC 4.1.2.61). Catalysed by feruloyl-CoA hydratase/lyase: NDK50_23390.
Sinapyl alcohol <=> Syringyl lignin (R03919, EC 1.11.1.21). Catalysed by catalase-peroxidase: katG (NDK50_25590).
Dopamine <=> 3,4-Dihydroxyphenylacetaldehyde. Dopamine + H2O + Oxygen <=> 3,4-Dihydroxyphenylacetaldehyde + Ammonia + Hydrogen peroxide (R04300, EC 1.4.3.4). Catalysed by monoamine oxidase: NDK50_22580, NDK50_22590.
L-Tyrosine <=> 3-(4-Hydroxyphenyl)pyruvate. L-Tyrosine + 2-Oxoglutarate <=> 3-(4-Hydroxyphenyl)pyruvate + L-Glutamate (R00734, EC 2.6.1.1, 2.6.1.57, 2.6.1.9). Catalysed by aspartate aminotransferase: NDK50_06380, NDK50_10170; histidinol-phosphate aminotransferase: hisC; aromatic-amino-acid transaminase: NDK50_05610, NDK50_28180.
Coniferyl alcohol <=> Guaiacyl lignin (R02596, EC 1.11.1.21). Catalysed by catalase-peroxidase: katG.
4-Coumaryl alcohol <=> p-Hydroxyphenyl lignin (R04007, EC 1.11.1.21). Catalysed by catalase-peroxidase: katG.
Dimethylallyl diphosphate <=> tRNA containing 6-isopentenyladenosine. Dimethylallyl diphosphate + tRNA adenine <=> Diphosphate + tRNA containing 6-isopentenyladenosine (R01122, EC 2.5.1.75). Catalysed by tRNA dimethylallyltransferase: miaA (NDK50_02775).
Dimethylallyl diphosphate <=> 1-Hydroxy-2-methyl-2-butenyl 4-diphosphate. Dimethylallyl diphosphate + 2 Oxidized ferredoxin + H2O <=> 1-Hydroxy-2-methyl-2-butenyl 4-diphosphate + 2 Reduced ferredoxin + 2 H+ (R08210, EC 1.17.7.4). Catalysed by 4-hydroxy-3-methylbut-2-en-1-yl diphosphate reductase: ispH.
Menaquinone <=> Menaquinol. Menaquinone + H+ + NADH <=> Menaquinol + NAD+ (R02964, EC 1.6.5.2). Catalysed by NAD(P)H dehydrogenase (quinone): NDK50_32195; NAD(P)H dehydrogenase (quinone): wrbA (NDK50_14415), NDK50_19700.
Phylloquinol <=> Phylloquinone. Phylloquinone + NADH + H+ <=> Phylloquinol + NAD+ (R03816, EC 1.6.5.2). Catalysed by NAD(P)H dehydrogenase (quinone): NDK50_32195; NAD(P)H dehydrogenase (quinone): wrbA, NDK50_19700.
L-Valine <=> 3-Methyl-2-oxobutanoic acid. L-Valine + Pyruvate <=> 3-Methyl-2-oxobutanoic acid + L-Alanine (R01215, EC 2.6.1.66). Catalysed by alanine-synthesizing transaminase: NDK50_08560.
L-Valine <=> 3-Methyl-2-oxobutanoic acid. L-Valine + H2O + NAD+ <=> 3-Methyl-2-oxobutanoic acid + Ammonia + NADH + H+ (R01434, EC 1.4.1.9). Catalysed by leucine dehydrogenase: NDK50_02065.
L-Isoleucine <=> (S)-3-Methyl-2-oxopentanoic acid. L-Isoleucine + NAD+ + H2O <=> (S)-3-Methyl-2-oxopentanoic acid + Ammonia + NADH + H+ (R02196, EC 1.4.1.9). Catalysed by leucine dehydrogenase: NDK50_02065.
2-Oxoglutarate <=> Succinyl-CoA. 2-Oxoglutarate + CoA + NAD+ <=> Succinyl-CoA + CO2 + NADH + H+ (R08549, EC 1.2.1.105). Catalysed by 2-oxoglutarate dehydrogenase E1 component: NDK50_07150; dihydrolipoyl dehydrogenase: lpdA; 2-oxoglutarate dehydrogenase E2 component (dihydrolipoamide succinyltransferase): odhB (NDK50_07155).
L-Glutamate <=> 2-Oxoglutarate. 2 L-Glutamate + NADP+ <=> L-Glutamine + 2-Oxoglutarate + NADPH + H+ (R00114, EC 1.4.1.13). Catalysed by glutamate synthase (NADPH) large chain: NDK50_19210; glutamate synthase (NADPH) small chain: NDK50_19205.
L-Glutamate <=> L-Glutamyl 5-phosphate. ATP + L-Glutamate <=> ADP + L-Glutamyl 5-phosphate (R00239, EC 2.7.2.11). Catalysed by glutamate 5-kinase: proB (NDK50_18340).
L-Glutamate <=> N-Acetyl-L-glutamate. Acetyl-CoA + L-Glutamate <=> CoA + N-Acetyl-L-glutamate (R00259, EC 2.3.1.1). Catalysed by glutamate N-acetyltransferase / amino-acid N-acetyltransferase: argJ (NDK50_18500); amino-acid N-acetyltransferase: argA (NDK50_13530).
N-Acetyl-L-glutamate <=> N-Acetyl-L-glutamate 5-phosphate. ATP + N-Acetyl-L-glutamate <=> ADP + N-Acetyl-L-glutamate 5-phosphate (R02649, EC 2.7.2.8). Catalysed by acetylglutamate kinase: argB (NDK50_00485).
Uroporphyrinogen I <=> Coproporphyrinogen I. Uroporphyrinogen I <=> Coproporphyrinogen I + 4 CO2 (R04972, EC 4.1.1.37). Catalysed by uroporphyrinogen decarboxylase: hemE.
Protoporphyrin <=> Magnesium protoporphyrin. ATP + Protoporphyrin + Magnesium cation + H2O <=> ADP + Orthophosphate + Magnesium protoporphyrin + 2 H+ (R03877, EC 6.6.1.1). Catalysed by magnesium chelatase subunit I: NDK50_29605.
Heme <=> Heme O. Heme + H2O + trans,trans-Farnesyl diphosphate <=> Heme O + Diphosphate (R07411, EC 2.5.1.141). Catalysed by heme o synthase: cyoE (NDK50_01735).
Heme O <=> Heme A. Heme O + H2O + 2 Acceptor <=> Heme A + 2 Reduced acceptor (R07412, EC 1.17.99.9). Catalysed by heme a synthase: NDK50_01730.
Heme <=> Biliverdin-IX-delta. Heme + 3 Reduced acceptor + 3 Oxygen <=> Biliverdin-IX-delta + CO + Fe2+ + 3 Acceptor + 3 H2O (R11816, EC 1.14.99.58). Catalysed by heme oxygenase (biliverdin-IX-beta and delta-forming): NDK50_00810.
3-Phospho-D-glycerate <=> 3-Phospho-D-glyceroyl phosphate. ATP + 3-Phospho-D-glycerate <=> ADP + 3-Phospho-D-glyceroyl phosphate (R01512, EC 2.7.2.3). Catalysed by phosphoglycerate kinase: NDK50_17470.
3-Phospho-D-glycerate <=> 3-Phosphonooxypyruvate. 3-Phospho-D-glycerate + NAD+ <=> 3-Phosphonooxypyruvate + NADH + H+ (R01513, EC 1.1.1.95). Catalysed by D-3-phosphoglycerate dehydrogenase / 2-oxoglutarate reductase: NDK50_00295.
L-Serine <=> Pyruvate. L-Serine <=> Pyruvate + Ammonia (R00220, EC 4.3.1.17, 4.3.1.19). Catalysed by L-serine dehydratase: NDK50_20725, NDK50_29340; threonine dehydratase: ilvA (NDK50_02205), NDK50_08895, ilvA (NDK50_11060).
L-Serine <=> O-Phospho-L-serine. O-Phospho-L-serine + H2O <=> L-Serine + Orthophosphate (R00582, EC 3.1.3.3). Catalysed by phosphoserine phosphatase: serB (NDK50_08815).
O-Phospho-L-serine <=> 3-Phosphonooxypyruvate. O-Phospho-L-serine + 2-Oxoglutarate <=> 3-Phosphonooxypyruvate + L-Glutamate (R04173, EC 2.6.1.52). Catalysed by phosphoserine aminotransferase: serC (NDK50_16100).
L-Cystathionine <=> L-Homocysteine. L-Cystathionine + H2O <=> L-Homocysteine + Ammonia + Pyruvate (R01286, EC 4.4.1.13). Catalysed by cysteine-S-conjugate beta-lyase: NDK50_08805, metC (NDK50_10620), metC (NDK50_31520).
L-Homocysteine <=> L-Methionine. 5-Methyltetrahydrofolate + L-Homocysteine <=> Tetrahydrofolate + L-Methionine (R00946, EC 2.1.1.13). Catalysed by 5-methyltetrahydrofolate--homocysteine methyltransferase: metH (NDK50_01270), NDK50_01285.
2-(2'-Methylthio)ethylmalic acid <=> 3-(2'-Methylthio)ethylmalic acid (R08620, EC 4.2.1.170). Catalysed by 3-isopropylmalate/(R)-2-methylmalate dehydratase large subunit: leuC, NDK50_26490.
2-Oxo-5-methylthiopentanoic acid <=> Homomethionine. 2-Oxo-5-methylthiopentanoic acid + L-Amino acid <=> Homomethionine + 2-Oxo acid (R08622, EC 2.6.1.-). Catalysed by branched-chain amino acid aminotransferase: NDK50_17485.
L-Homocysteine <=> L-Methionine. 5-Methyltetrahydropteroyltri-L-glutamate + L-Homocysteine <=> Tetrahydropteroyltri-L-glutamate + L-Methionine (R04405, EC 2.1.1.14). Catalysed by 5-methyltetrahydropteroyltriglutamate--homocysteine methyltransferase: NDK50_10395.
D-Glycerate <=> 2-Phospho-D-glycerate. D-Glycerate + ATP <=> 2-Phospho-D-glycerate + ADP (R08572, EC 2.7.1.165). Catalysed by glycerate 2-kinase: NDK50_08970.
2-Phospho-D-glycerate <=> Phosphoenolpyruvate. 2-Phospho-D-glycerate <=> Phosphoenolpyruvate + H2O (R00658, EC 4.2.1.11). Catalysed by enolase 1/2/3: eno (NDK50_13235).
2-Phospho-D-glycerate <=> 3-Phospho-D-glycerate (R01518, EC 5.4.2.11). Catalysed by 2,3-bisphosphoglycerate-dependent phosphoglycerate mutase: gpmA (NDK50_01635); 2,3-bisphosphoglycerate-dependent phosphoglycerate mutase: NDK50_17870.
Ammonia <=> L-Glutamine. L-Glutamine + H2O <=> L-Glutamate + Ammonia (R00256, EC 3.5.1.2, 3.5.1.38, 6.3.5.5). Catalysed by glutaminase: NDK50_27485; carbamoyl-phosphate synthase large subunit: carB; carbamoyl-phosphate synthase small subunit: carA; glutamin-(asparagin-)ase: NDK50_28210.
L-Proline <=> (S)-1-Pyrroline-5-carboxylate. L-Proline + NAD+ <=> (S)-1-Pyrroline-5-carboxylate + NADH + H+ (R01248, EC 1.5.1.2). Catalysed by pyrroline-5-carboxylate reductase: proC (NDK50_02615).
L-Proline <=> (S)-1-Pyrroline-5-carboxylate. L-Proline + NADP+ <=> (S)-1-Pyrroline-5-carboxylate + NADPH + H+ (R01251, EC 1.5.1.2). Catalysed by pyrroline-5-carboxylate reductase: proC.
L-Proline <=> (S)-1-Pyrroline-5-carboxylate. L-Proline + Quinone <=> (S)-1-Pyrroline-5-carboxylate + Hydroquinone (R01253, EC 1.5.5.2). Catalysed by RHH-type transcriptional regulator, proline utilization regulon repressor / proline dehydrogenase / delta 1-pyrroline-5-carboxylate dehydrogenase: putA (NDK50_20745).
ATP + Glycerol <=> ADP + sn-Glycerol 3-phosphate (R00847, EC 2.7.1.30). Catalysed by glycerol kinase: glpK (NDK50_17745).
Links 1-Acylglycerol and Glycerol. 1-Acylglycerol + H2O <=> Glycerol + Fatty acid (R01351, EC 3.1.1.23). Catalysed by acylglycerol lipase: NDK50_16010.
Links D-Glyceraldehyde and D-Glycerate. D-Glyceraldehyde + NAD+ + H2O <=> D-Glycerate + NADH + H+ (R01752, EC 1.2.1.3). Catalysed by aldehyde dehydrogenase (NAD+): NDK50_04420, NDK50_05845, NDK50_06445, NDK50_32770, NDK50_33480, NDK50_33660.
Links Triacylglycerol and 1,2-Diacyl-sn-glycerol. Triacylglycerol + H2O <=> 1,2-Diacyl-sn-glycerol + Fatty acid (R02250, EC 3.1.1.3). Catalysed by triacylglycerol lipase: NDK50_29715.
Phosphatidate <=> CDP-diacylglycerol. CDP-diacylglycerol + H2O <=> CMP + Phosphatidate (R01797, EC 3.6.1.26). Catalysed by CDP-diacylglycerol pyrophosphatase: NDK50_26970.
CDP-diacylglycerol <=> Phosphatidylserine. CDP-diacylglycerol + L-Serine <=> CMP + Phosphatidylserine (R01800, EC 2.7.8.8). Catalysed by CDP-diacylglycerol---serine O-phosphatidyltransferase: pssA (NDK50_05270).
Phosphatidylserine <=> Phosphatidylethanolamine. Phosphatidylserine <=> Phosphatidylethanolamine + CO2 (R02055, EC 4.1.1.65). Catalysed by phosphatidylserine decarboxylase: NDK50_05265.
Phosphatidate <=> CDP-diacylglycerol. CTP + Phosphatidate <=> Diphosphate + CDP-diacylglycerol (R01799, EC 2.7.7.41). Catalysed by phosphatidate cytidylyltransferase: NDK50_09580, NDK50_12030.
Phosphatidate <=> 1-Acyl-sn-glycerol 3-phosphate. Phosphatidate + CoA <=> 1-Acyl-sn-glycerol 3-phosphate + Acyl-CoA (R02241, EC 2.3.1.51). Catalysed by 1-acyl-sn-glycerol-3-phosphate acyltransferase: NDK50_02410, NDK50_03440, NDK50_21860.

This pathway is Biosynthesis of secondary metabolites - Paraburkholderia bryophila.
KEGG pathway pbry01110
